Anthocyanin biosynthesis in Lactobacillus delbrueckii subsp. lactis
Subsystem of Lactobacillus delbrueckii subsp. lactis strain CNRZ327 (Tjmoutinho/Lactobacillus), a genome-scale metabolic model of Lactobacillus delbrueckii subsp. lactis. It holds 6 reactions and 1 gene.
The model file names no subsystems; reactions are grouped by the subsystem or pathway that their identifiers have in BiGG, VMH, KEGG or MetaCyc, so a group may be only a fragment of its pathway.

reaction | equation | compartment | EC | gene rule | PMID
hydroxycinnamoyl-CoA:anthocyanidin 3,5-diglucoside 5-O-glucoside-6'''-O-hydroxycinnamoyltransferase | 4-Coumaroyl-CoA + Pelargonin <=> CoA + Pelargonidin 3-O-beta-D-glucoside 5-O-(6-coumaroyl-beta-D-glucoside) | cytosol | 2.3.1.153 | 29397_._12_._peg_._445 | -
hydroxycinnamoyl-CoA:anthocyanidin 3,5-diglucoside 5-O-glucoside-6'''-O-hydroxycinnamoyltransferase | Caffeoyl-CoA + Cyanin <=> CoA + Cyanidin 3-glucoside 5-caffeoylglucoside | cytosol | 2.3.1.153 | 29397_._12_._peg_._445 | -
hydroxycinnamoyl-CoA:anthocyanidin 3,5-diglucoside 5-O-glucoside-6'''-O-hydroxycinnamoyltransferase | Caffeoyl-CoA + Delphin <=> CoA + Delphinidin 3-glucoside 5-caffoyl-glucoside | cytosol | 2.3.1.153 | 29397_._12_._peg_._445 | -
hydroxycinnamoyl-CoA:anthocyanidin 3,5-diglucoside 5-O-glucoside-6'''-O-hydroxycinnamoyltransferase | 4-Coumaroyl-CoA + Delphin <=> CoA + Delphinidin 3-O-beta-D-glucoside 5-O-(6-coumaroyl-beta-D-glucoside) | cytosol | 2.3.1.153 | 29397_._12_._peg_._445 | -
hydroxycinnamoyl-CoA:anthocyanidin 3,5-diglucoside 5-O-glucoside-6'''-O-hydroxycinnamoyltransferase | Caffeoyl-CoA + Pelargonin <=> CoA + Pelargonidin 3-glucoside 5-caffeoylglucoside | cytosol | 2.3.1.153 | 29397_._12_._peg_._445 | -
hydroxycinnamoyl-CoA:anthocyanidin 3,5-diglucoside 5-O-glucoside-6'''-O-hydroxycinnamoyltransferase | 4-Coumaroyl-CoA + Cyanin <=> CoA + Cyanidin 3-O-beta-D-glucoside 5-O-(6-coumaroyl-beta-D-glucoside) | cytosol | 2.3.1.153 | 29397_._12_._peg_._445 | -